One subsystem of Path2Models BMID000000141287, a genome-scale metabolic model of Chlamydophila pneumoniae CWL029: 1 reaction.
The model assigns no subsystems; reactions are grouped by the KEGG pathway of their KEGG reaction, so a group may be only a fragment of its pathway. Arrows are two-way because the pipeline did not curate directions.

reaction | equation | compartment | EC | gene rule | PMID
Palmitoyl-CoA hydrolase | H2O + palmitoyl-CoA ⇌ H(+) + palmitate + CoA | intracellular | 3.1.2.2, 3.1.2.22 | - | -

Subsystem: Fatty acid elongation